Path2Models BMID000000140747: C5-Branched dibasic acid metabolism
Organism: Geobacter lovleyi (strain ATCC BAA-1151 / DSM 17278 / SZ)
6 reactions and 12 genes.
The model assigns no subsystems; reactions are grouped by the KEGG pathway of their KEGG reaction, so a group may be only a fragment of its pathway. Arrows are two-way because the pipeline did not curate directions.

1. R03898 (MNXR15483_i), EC 4.2.1.35
   H2O + citraconate(2-) <=> D-erythro-3-methylmalate(2-)  (intracellular)
   Genes: Glov_3165 or Glov_3166

2. (2R,3S)-3-methylmalate:NAD+ oxidoreductase (MNXR14719_i), EC 1.1.1.85, 1.1.1.n5
   NADH(2-) + CO(2) + 2-oxobutanoate <=> D-erythro-3-methylmalate(2-) + NAD(+)  (intracellular)
   Genes: Glov_0348

3. (R)-2-Methylmalate hydro-lyase (MNXR7636_i), EC 4.2.1.35
   H2O + citraconate(2-) <=> D-citramalate(2-)  (intracellular)
   Genes: Glov_3165 or Glov_3166

4. pyruvate:pyruvate acetaldehydetransferase (decarboxylating) (MNXR392_i), EC 2.2.1.6, 4.1.3.18
   H(+) + 2 pyruvate <=> CO(2) + 2-acetyllactate  (intracellular)
   Genes: Glov_0786 or Glov_2502 or Glov_2503 or MetaCyc_GH32_2541_MONOMER or MetaCyc_GH32_2542_MONOMER

5. 2-Acetolactate carboxy-lyase (MNXR391_i), EC 4.1.1.5
   H(+) + 2-acetyllactate <=> CO(2) + (R)-acetoin  (intracellular)
   Genes: Glov_0718 or MetaCyc_GH32_722_MONOMER

6. Itaconate:CoA ligase (ADP-forming) (MNXR3139_i), EC 6.2.1.5
   CoA + itaconate(2-) + ATP <=> itaconyl-CoA(5-) + ADP + phosphate  (intracellular)
   Genes: Glov_2717 or Glov_2718